GCA_040096145.1 (dienerlab/2026_strain_course): L-leucine biosynthesis
Organism: an organism or community that the file does not name
11 reactions and 7 genes.

reaction | equation | compartment | EC | gene rule | PMID
(2R,3S)-3-methylmalate:NAD+ oxidoreductase | NAD + D-erythro-3-Methylmalate => CO2 + NADH + 2-Oxobutyrate | cytosol | 1.1.1.85 | JBBMFH010000011_1_69 | -
L-Leucine:2-oxoglutarate aminotransferase | 2-Oxoglutarate + L-Leucine <=> L-Glutamate + 4MOP | cytosol | 2.6.1.6, 2.6.1.42 | JBBMFH010000002_1_30 or JBBMFH010000024_1_46 or JBBMFH010000030_1_14 | -
L-Valine:2-oxoglutarate aminotransferase | 2-Oxoglutarate + L-Valine <=> L-Glutamate + 3-Methyl-2-oxobutanoate | cytosol | 2.6.1.6, 2.6.1.42 | JBBMFH010000002_1_30 or JBBMFH010000024_1_46 or JBBMFH010000030_1_14 | -
L-Isoleucine:2-oxoglutarate aminotransferase | 2-Oxoglutarate + L-Isoleucine <=> L-Glutamate + 3MOP | cytosol | 2.6.1.6, 2.6.1.42 | JBBMFH010000002_1_30 or JBBMFH010000024_1_46 or JBBMFH010000030_1_14 | -
acetyl-CoA:3-methyl-2-oxobutanoate C-acetyltransferase (thioester-hydrolysing, carboxymethyl-forming) | H2O + Acetyl-CoA + 3-Methyl-2-oxobutanoate => H+ + CoA + 2-Isopropylmalate | cytosol | 2.3.3.13 | JBBMFH010000011_1_70 | -
2-Isopropylmalate hydro-lyase | 2-Isopropylmalate <=> H2O + 2-Isopropylmaleate | cytosol | 4.2.1.33 | JBBMFH010000011_1_67 and JBBMFH010000011_1_68 | -
3-Isopropylmalate hydro-lyase | 3-Isopropylmalate <=> H2O + 2-Isopropylmaleate | cytosol | 4.2.1.33 | JBBMFH010000011_1_67 and JBBMFH010000011_1_68 | -
3-isopropylmalate dehydratase | 2-Isopropylmalate <=> 3-Isopropylmalate | cytosol | 4.2.1.33 | JBBMFH010000011_1_67 and JBBMFH010000011_1_68 | -
3-Isopropylmalate:NAD+ oxidoreductase | NAD + 3-Isopropylmalate <=> H+ + NADH + 2-isopropyl-3-oxosuccinate | cytosol | 1.1.1.85 | JBBMFH010000011_1_69 | -
2-Oxo-4-methyl-3-carboxypentanoate decarboxylation | H+ + 2-isopropyl-3-oxosuccinate => CO2 + 4MOP | cytosol | 1.1.1.85 | - | -
3-isopropylmalate dehydrogenase | NAD + 3-Isopropylmalate => CO2 + NADH + 4MOP | cytosol | 1.1.1.85 | JBBMFH010000011_1_69 | -

Genes: JBBMFH010000011_1_69, JBBMFH010000002_1_30, JBBMFH010000024_1_46, JBBMFH010000030_1_14, JBBMFH010000011_1_70, JBBMFH010000011_1_67, JBBMFH010000011_1_68